One subsystem of SyringaeB728a (uditakankananonononono/mega27-02-virtual-cell), a genome-scale metabolic model of an organism or community that the file does not name: 16 reactions and 24 genes.
The model file names no subsystems; reactions are grouped by the subsystem or pathway that their identifiers have in BiGG, VMH, KEGG or MetaCyc, so a group may be only a fragment of its pathway.

1. Aspartate kinase, EC 2.7.2.4
   L-Aspartate + ATP <-> 4-Phospho-L-aspartate + ADP  (cytosol)
   Genes: Psyr_3555

2. Aspartate-semialdehyde dehydrogenase, EC 1.2.1.11
   L-Aspartate 4-semialdehyde + Nicotinamide adenine dinucleotide phosphate + Phosphate <-> 4-Phospho-L-aspartate + H+ + Nicotinamide adenine dinucleotide phosphate - reduced  (cytosol)
   Genes: Psyr_1660 or Psyr_1986

3. L-allo-threonine dehydrogenase, EC 1.1.1.381
   L-Allo-threonine + Nicotinamide adenine dinucleotide phosphate <-> L-2-Amino-3-oxobutanoate + H+ + Nicotinamide adenine dinucleotide phosphate - reduced  (cytosol)
   Genes: Psyr_0194 or Psyr_0602

4. Homoserine dehydrogenase (NADPH), EC 1.1.1.3
   L-Homoserine + Nicotinamide adenine dinucleotide phosphate <-> L-Aspartate 4-semialdehyde + H+ + Nicotinamide adenine dinucleotide phosphate - reduced  (cytosol)
   Genes: Psyr_1290

5. Dihydrodipicolinate synthase
   L-Aspartate 4-semialdehyde + Pyruvate -> 2,3-Dihydrodipicolinate + 2 H2O + H+  (cytosol)
   Genes: Psyr_1548 or Psyr_1618

6. Dihydrodipicolinate reductase (NADPH), EC 1.3.1.26
   2,3-Dihydrodipicolinate + H+ + Nicotinamide adenine dinucleotide phosphate - reduced -> Nicotinamide adenine dinucleotide phosphate + 2,3,4,5-Tetrahydrodipicolinate  (cytosol)
   Genes: Psyr_4193

7. Tetrahydrodipicolinate succinylase, EC 2.3.1.117
   H2O + Succinyl-CoA + 2,3,4,5-Tetrahydrodipicolinate -> Coenzyme A + N-Succinyl-2-L-amino-6-oxoheptanedioate  (cytosol)
   Genes: Psyr_1147 or Psyr_1336

8. Succinyldiaminopimelate transaminase, EC 2.6.1.17
   2-Oxoglutarate + N-Succinyl-LL-2,6-diaminoheptanedioate <-> L-Glutamate + N-Succinyl-2-L-amino-6-oxoheptanedioate  (cytosol)
   Genes: Psyr_0146 or Psyr_1340 or Psyr_3565

9. Homoserine kinase, EC 2.7.1.39
   ATP + L-Homoserine -> ADP + H+ + O-Phospho-L-homoserine  (cytosol)
   Genes: Psyr_0272

10. Threonine synthase, EC 4.2.3.1
   H2O + O-Phospho-L-homoserine -> Phosphate + L-Threonine  (cytosol)
   Genes: Psyr_1291

11. Threonine aldolase, EC 4.1.2.48, 4.1.2.5
   L-Threonine -> Acetaldehyde + Glycine  (cytosol)
   Genes: Psyr_3557 or Psyr_4766

12. Succinyl-diaminopimelate desuccinylase, EC 3.5.1.18
   H2O + N-Succinyl-LL-2,6-diaminoheptanedioate -> LL-2,6-Diaminoheptanedioate + Succinate  (cytosol)
   Genes: Psyr_1331 or Psyr_3078

13. Diaminopimelate epimerase, EC 5.1.1.7
   LL-2,6-Diaminoheptanedioate <-> Meso-2,6-Diaminoheptanedioate  (cytosol)
   Genes: Psyr_0183

14. Diaminopimelate decarboxylase, EC 4.1.1.20
   Meso-2,6-Diaminoheptanedioate + H+ -> CO2 + L-Lysine  (cytosol)
   Genes: Psyr_0182 or Psyr_2585

15. Lysine decarboxylase, EC 4.1.1.18
   H+ + L-Lysine -> 1,5-Diaminopentane + CO2  (cytosol)
   Genes: Psyr_1380

16. L-allo-Threonine Aldolase
   L-Allo-threonine -> Acetaldehyde + Glycine  (cytosol)
   Genes: Psyr_3557 or Psyr_4766

Genes: Psyr_1660, Psyr_1986, Psyr_3555, Psyr_0194, Psyr_0602, Psyr_0182, Psyr_2585, Psyr_0183, Psyr_4193, Psyr_1548, Psyr_1618, Psyr_1290, Psyr_0272, Psyr_1380, Psyr_1331, Psyr_3078, Psyr_0146, Psyr_1340, Psyr_3565, Psyr_1147, Psyr_1336, Psyr_3557, Psyr_4766, Psyr_1291

Subsystem: Threonine and Lysine Metabolism